Path2Models BMID000000140512: Phenylalanine metabolism
Organism: Natrialba magadii (strain ATCC 43099 / DSM 3394 / NCIMB 2190 / MS3)
13 reactions and 33 genes.
The model assigns no subsystems; reactions are grouped by the KEGG pathway of their KEGG reaction, so a group may be only a fragment of its pathway. Arrows are two-way because the pipeline did not curate directions.

1. L-Phenylalanine:2-oxoglutarate aminotransferase, EC 2.6.1.1, 2.6.1.24, 2.6.1.42, 2.6.1.5, 2.6.1.57, 2.6.1.58, 2.6.1.60, 2.6.1.7, 2.6.1.9
   2-oxoglutarate + L-phenylalanine ⇌ keto-phenylpyruvate + L-glutamate  (intracellular)
   Genes: hisC or NMAG_RS02555 or NMAG_RS15775

2. L-phenylalanine:NAD+ oxidoreductase (deaminating), EC 1.4.1.20, 1.4.1.9
   H2O + NAD(+) + L-phenylalanine ⇌ H(+) + NADH(2-) + NH4(+) + keto-phenylpyruvate  (intracellular)
   Genes: NMAG_RS02555 or hisC or NMAG_RS15775

3. (S)-3-hydroxyacyl-CoA:NAD+ oxidoreductase, EC 1.1.1.157, 1.1.1.35
   H(+) + NADH(2-) + 3-oxoadipyl-CoA(5-) ⇌ 3-hydroxyadipyl-CoA + NAD(+)  (intracellular)
   Genes: NMAG_RS03875 or NMAG_RS13970 or NMAG_RS18890 or NMAG_RS19360 or MetaCyc_GJAP_3976_MONOMER or MetaCyc_GJAP_1051_MONOMER or MetaCyc_GJAP_3154_MONOMER or MetaCyc_GJAP_3463_MONOMER

4. acetaldehyde:NAD+ oxidoreductase (CoA-acetylating), EC 1.2.1.10
   H(+) + NADH(2-) + acetyl-CoA(4-) ⇌ CoA + acetaldehyde + NAD(+)  (intracellular)
   Genes: MetaCyc_GJAP_4116_MONOMER or MetaCyc_GJAP_4156_MONOMER or MetaCyc_GJAP_3897_MONOMER or MetaCyc_GJAP_822_MONOMER or MetaCyc_GJAP_2186_MONOMER or MetaCyc_GJAP_2359_MONOMER or MetaCyc_GJAP_2369_MONOMER or MetaCyc_GJAP_2504_MONOMER or MetaCyc_GJAP_2965_MONOMER or MetaCyc_GJAP_3542_MONOMER

5. 4-hydroxy-2-oxopentanoate pyruvate-lyase (acetaldehyde-forming), EC 4.1.3.39
   pyruvate + acetaldehyde ⇌ 4-hydroxy-2-oxopentanoate  (intracellular)
   Genes: MetaCyc_GJAP_3980_MONOMER or MetaCyc_GJAP_886_MONOMER

6. Phenethylamine:oxygen oxidoreductase (deaminating), EC 1.4.3.21, 1.4.3.22, 1.4.3.4, 1.4.3.6
   H2O + dioxygen + phenylethylamine ⇌ NH4(+) + hydrogen peroxide + phenylacetaldehyde  (intracellular)
   Genes: NMAG_RS13945

7. 2-phenylacetamide amidohydrolase, EC 3.5.1.4
   H(+) + H2O + 2-phenylacetamide ⇌ H(+) + NH4(+) + phenylacetate  (intracellular)
   Genes: NMAG_RS13685

8. L-Phenylalanine:oxygen oxidoreductase (deaminating), EC 1.4.3.2
   H2O + dioxygen + L-phenylalanine ⇌ NH4(+) + keto-phenylpyruvate + hydrogen peroxide  (intracellular)
   Genes: NMAG_RS02555 or hisC or NMAG_RS15775

9. L-phenylalanine:pyruvate aminotransferase, EC 2.6.1.58
   pyruvate + L-phenylalanine ⇌ keto-phenylpyruvate + L-alanine zwitterion  (intracellular)
   Genes: NMAG_RS02555 or hisC or NMAG_RS15775

10. Phenylacetate:CoA ligase, EC 6.2.1.-, 6.2.1.30
   diphosphate(3-) + AMP + phenylacetyl-CoA(4-) ⇌ CoA + ATP + phenylacetate  (intracellular)
   Genes: paaK or MetaCyc_GJAP_1046_MONOMER

11. phenylacetyl-CoA:oxygen oxidoreductase (1,2-epoxidizing), EC 1.14.13.149
   H2O + 2-(1,2-epoxy-1,2-dihydrophenyl)acetyl-CoA + NADP(+) ⇌ H(+) + dioxygen + phenylacetyl-CoA(4-) + NADPH  (intracellular)
   Genes: paaC or paaB or paaA

12. L-Phenylalanine:oxygen 2-oxidoreductase (decarboxylating), EC 1.11.1.21, 1.11.1.7
   dioxygen + L-phenylalanine ⇌ CO(2) + 2-phenylacetamide  (intracellular)
   Genes: katG

13. Succinyl-CoA:acetyl-CoA C-acyltransferase, EC 2.3.1.-, 2.3.1.16, 2.3.1.174
   CoA + 3-oxoadipyl-CoA(5-) ⇌ acetyl-CoA(4-) + succinyl-CoA(5-)  (intracellular)
   Genes: NMAG_RS10115 or NMAG_RS13980